Caprolactam degradation in Streptococcus agalactiae serotype Ia (strain GD201008-001)
Subsystem of Path2Models BMID000000142526, a genome-scale metabolic model of Streptococcus agalactiae serotype Ia (strain GD201008-001). It holds 1 reaction and 1 gene.
The model assigns no subsystems; reactions are grouped by the KEGG pathway of their KEGG reaction, so a group may be only a fragment of its pathway. Arrows are two-way because the pipeline did not curate directions.

reaction | equation | compartment | EC | gene rule | PMID
(S)-3-hydroxyacyl-CoA:NAD+ oxidoreductase | H(+) + NADH(2-) + 3-oxoadipyl-CoA(5-) <-> 3-hydroxyadipyl-CoA + NAD(+) | intracellular | 1.1.1.157, 1.1.1.35 | A964_1577 | -